AGORA2 Comamonas terrigena NBRC 13299: Glycolysis/gluconeogenesis
Organism: Comamonas terrigena NBRC 13299
24 reactions and 33 genes.

1. alcohol dehydrogenase (ethanol) (ALCD2x), EC 1.1.1.1, 1.1.1.71
   Ethanol + NAD+ <-> Acetaldehyde + H+ + NADH  (cytosol)
   Genes: CT3_RS13785 or fusA or CT3_RS17730 or CT3_RS18230 or CT3_RS04925

2. Aldehyde Dehydrogenase (Acetaldehyde, NAD) (ALDD2x), EC 1.2.1.3, 1.2.1.5
   Acetaldehyde + H2O + NAD+ -> Acetate + 2 H+ + NADH  (cytosol)
   Genes: CT3_RS09875 or CT3_RS17725 or CT3_RS08220

3. Acetyl Coenzyme A Synthetase (ACS), EC 6.2.1.1
   Acetate + ATP + CoA -> Acetyl-CoA + AMP + Diphosphate  (cytosol)
   Genes: CT3_RS07950

4. pyruvate dehydrogenase (dihydrolipoamide) reversible (PDHbr), EC 2.3.1.12
   S-Acetyldihydrolipoamide + CoA <-> Acetyl-CoA + dihydrolipoamide  (cytosol)
   Genes: CT3_RS00625

5. pyruvate dehydrogenase (dihydrolipoamide dehydrogenase) (PDHc), EC 1.8.1.4
   dihydrolipoamide + NAD+ -> H+ + lipoamide + NADH  (cytosol)
   Genes: CT3_RS14910 or CT3_RS00820 or CT3_RS00620

6. aldehyde dehydrogenase D glyceraldehyde NAD (ALDD8x)
   D-Glyceraldehyde + H2O + NAD+ -> D-glycerate + 2 H+ + NADH  (cytosol)
   Genes: CT3_RS09875 or CT3_RS08220 or CT3_RS17725

7. Enolase (ENO), EC 4.2.1.11
   D-Glycerate 2-phosphate <-> H2O + Phosphoenolpyruvate  (cytosol)
   Genes: CT3_RS13570

8. Pyruvate Kinase (PYK), EC 2.7.1.40
   ADP + H+ + Phosphoenolpyruvate -> ATP + Pyruvate  (cytosol)
   Genes: CT3_RS11200

9. L-Lactate Dehydrogenase (LDH_L), EC 1.1.1.27
   L-lactate + NAD+ <-> H+ + NADH + Pyruvate  (cytosol)
   Genes: rarD or CT3_RS10355 or CT3_RS10365 or CT3_RS12850

10. phosphoenolpyruvate synthase (PPS), EC 2.7.9.2
   ATP + H2O + Pyruvate -> AMP + 2 H+ + Phosphoenolpyruvate + phosphate  (cytosol)
   Genes: CT3_RS11440 or aat

11. aldose 1-epimerase (glucose), reversible (GALM1r), EC 5.1.3.3
   beta D-glucose <-> D-glucose  (cytosol)
   Genes: CT3_RS16525

12. Phosphoenolpyruvate Carboxykinase (GTP) (PEPCK), EC 4.1.1.32
   GTP + Oxaloacetate -> CO2 + GDP + Phosphoenolpyruvate  (cytosol)
   Genes: CT3_RS12290

13. Phosphofructokinase (PFK_2), EC 2.7.1.11
   ATP + D-Tagatose 6-phosphate -> ADP + H+ + D-Tagatose 1,6-biphosphate  (cytosol)
   Genes: CT3_RS10155

14. Phosphoglycerate Mutase (PGM), EC 5.4.2.1, 5.4.2.11, 5.4.2.12
   D-Glycerate 2-phosphate <-> 3-Phospho-D-glycerate  (cytosol)
   Genes: CT3_RS14640

15. Phosphoglycerate Kinase (PGK), EC 2.7.2.3
   3-Phospho-D-glycerate + ATP <-> 3-Phospho-D-glyceroyl phosphate + ADP  (cytosol)
   Genes: CT3_RS11575

16. Glyceraldehyde-3-Phosphate Dehydrogenase (GAPD), EC 1.2.1.12, 1.2.1.59
   Glyceraldehyde 3-phosphate + NAD+ + phosphate <-> 3-Phospho-D-glyceroyl phosphate + H+ + NADH  (cytosol)
   Genes: sbcB

17. Phosphoglucomutase (PGMT), EC 5.4.2.2, 5.4.2.5, 5.4.2.8
   D-Glucose 1-phosphate <-> D-Glucose 6-phosphate  (cytosol)
   Genes: CT3_RS00335

18. alpha-D-Glucose 6-phosphate ketol-isomerase (G6PI), EC 5.3.1.9
   D-Glucose 6-phosphate <-> beta-D-glucose 6-phosphate  (cytosol)
   Genes: CT3_RS02800 or ppk2

19. beta-D-Glucose 6-phosphate ketol-isomerase (G6PI3), EC 5.3.1.9
   beta-D-glucose 6-phosphate <-> D-Fructose 6-phosphate  (cytosol)
   Genes: ppk2 or CT3_RS02800

20. Phosphofructokinase (PFK), EC 2.7.1.11
   ATP + D-Fructose 6-phosphate -> ADP + D-Fructose 1,6-bisphosphate + H+  (cytosol)
   Genes: CT3_RS10155

21. Fructose-Bisphosphate Aldolase (FBA), EC 4.1.2.13
   D-Fructose 1,6-bisphosphate <-> Dihydroxyacetone phosphate + Glyceraldehyde 3-phosphate  (cytosol)
   Genes: CT3_RS11195

22. Triose-Phosphate Isomerase (TPI), EC 5.3.1.1
   Dihydroxyacetone phosphate <-> Glyceraldehyde 3-phosphate  (cytosol)
   Genes: CT3_RS14285

23. Fructose-Bisphosphatase (FBP), EC 3.1.3.11
   D-Fructose 1,6-bisphosphate + H2O -> D-Fructose 6-phosphate + phosphate  (cytosol)
   Genes: CT3_RS06685

24. Glucose-6-Phosphate Isomerase (PGI), EC 5.3.1.9
   D-Glucose 6-phosphate <-> D-Fructose 6-phosphate  (cytosol)
   Genes: ppk2 or CT3_RS02800

Genes: CT3_RS07950, CT3_RS13785, fusA, CT3_RS17730, CT3_RS18230, CT3_RS04925, CT3_RS09875, CT3_RS17725, CT3_RS08220, CT3_RS13570, CT3_RS11195, CT3_RS06685, CT3_RS02800, ppk2, CT3_RS16525, sbcB, rarD, CT3_RS10355, CT3_RS10365, CT3_RS12850, CT3_RS00625, CT3_RS14910, CT3_RS00820, CT3_RS00620, CT3_RS12290, CT3_RS10155, CT3_RS11575, CT3_RS14640, CT3_RS00335, CT3_RS11440, aat, CT3_RS11200, CT3_RS14285